AGORA2 Staphylococcus aureus M0467: Naphthalene degradation
Organism: Staphylococcus aureus M0467
3 reactions and 1 gene.

reaction | equation | compartment | EC | gene rule | PMID
HSNOOX: salicylate,NADH:oxygen oxidoreductase | 4-Hydroxymethylsalicylate + 2 H+ + NADH + O2 -> 4-Hydroxymethylcatechol + CO2 + H2O + NAD+ | cytosol | 1.14.13.1 | U15_RS11140 | -
MCREAOOX: salicylate,NADH:oxygen oxidoreductase | 2 H+ + m-Cresotic acid + NADH + O2 -> 4-Methylcatechol + CO2 + H2O + NAD+ | cytosol | 1.14.13.1 | U15_RS11140 | -
SNOOX: salicylate,NADH:oxygen oxidoreductase | 3-Methylsalicylate + 2 H+ + NADH + O2 -> 3-Methylcatechol + CO2 + H2O + NAD+ | cytosol | 1.14.13.1 | U15_RS11140 | -